Lipopolysaccharide biosynthesis - Rhodopseudomonas sp. P1
KEGG pathway rhoe00540
Organism: Rhodopseudomonas sp. P1 (Prokaryotes > Bacteria > Alphaproteobacteria > Rhodopseudomonas)
Genes are placed on KEGG's reference pathway by orthology. The organism may not use every step.
Only part of this genome's gene assignments is listed here.
Class: Metabolism > Glycan biosynthesis and metabolism

KDO2-lipid A biosynthesis, Raetz pathway, LpxL-LpxM type (module M00060, partly present)
1) UDP-N-acetyl-alpha-D-glucosamine => UDP-3-O-(3-hydroxytetradecanoyl)-N-acetylglucosamine. (3R)-3-Hydroxytetradecanoyl-[acyl-carrier protein] + UDP-N-acetyl-alpha-D-glucosamine <=> Acyl-carrier protein + UDP-3-O-(3-hydroxytetradecanoyl)-N-acetylglucosamine (R04567, EC 2.3.1.129). Catalysed by UDP-N-acetylglucosamine acyltransferase: lpxA (LRC39_14660).
2) UDP-3-O-(3-hydroxytetradecanoyl)-N-acetylglucosamine => UDP-3-O-(3-hydroxytetradecanoyl)-D-glucosamine. UDP-3-O-(3-hydroxytetradecanoyl)-N-acetylglucosamine + H2O <=> UDP-3-O-(3-hydroxytetradecanoyl)-D-glucosamine + Acetate (R04587, EC 3.5.1.108). Catalysed by UDP-3-O-[3-hydroxymyristoyl] N-acetylglucosamine deacetylase: lpxC (LRC39_18075).
3) UDP-3-O-(3-hydroxytetradecanoyl)-D-glucosamine => UDP-2,3-bis(3-hydroxytetradecanoyl)glucosamine. UDP-3-O-(3-hydroxytetradecanoyl)-D-glucosamine + (3R)-3-Hydroxytetradecanoyl-[acyl-carrier protein] <=> UDP-2,3-bis(3-hydroxytetradecanoyl)glucosamine + Acyl-carrier protein (R04550, EC 2.3.1.191). Catalysed by UDP-3-O-[3-hydroxymyristoyl] glucosamine N-acyltransferase: lpxD (LRC39_14670).
4) UDP-2,3-bis(3-hydroxytetradecanoyl)glucosamine => Lipid X. Reaction R04549.
5) UDP-2,3-bis(3-hydroxytetradecanoyl)glucosamine + Lipid X => Lipid A disaccharide. UDP-2,3-bis(3-hydroxytetradecanoyl)glucosamine + Lipid X <=> UDP + Lipid A disaccharide (R04606, EC 2.4.1.182). Catalysed by lipid-A-disaccharide synthase: lpxB (LRC39_14650).
6) Lipid A disaccharide => 2,3,2'3'-Tetrakis(3-hydroxytetradecanoyl)-D-glucosaminyl-1,6-beta-D-glucosamine 1,4'-bisphosphate. ATP + Lipid A disaccharide <=> ADP + 2,3,2'3'-Tetrakis(3-hydroxytetradecanoyl)-D-glucosaminyl-1,6-beta-D-glucosamine 1,4'-bisphosphate (R04657, EC 2.7.1.130). Catalysed by tetraacyldisaccharide 4'-kinase: lpxK (LRC39_06155).
7) 2,3,2'3'-Tetrakis(3-hydroxytetradecanoyl)-D-glucosaminyl-1,6-beta-D-glucosamine 1,4'-bisphosphate => 3-Deoxy-D-manno-octulosonyl-lipid IV(A). Reaction R04658.
8) 3-Deoxy-D-manno-octulosonyl-lipid IV(A) => KDO2-lipid IVA. Reaction R05074.
9) KDO2-lipid IVA => Lauroyl-KDO2-lipid IV(A). Dodecanoyl-[acyl-carrier protein] + KDO2-lipid IVA <=> Lauroyl-KDO2-lipid IV(A) + Acyl-carrier protein (R05146, EC 2.3.1.241). Catalysed by Kdo2-lipid IVA lauroyltransferase/acyltransferase: LRC39_10215.
10) Lauroyl-KDO2-lipid IV(A) => KDO2-lipid A. Reaction R05075.

Further reactions
- Octadecanoyl-[acyl-carrier protein] + H. pylori KDO2-lipid IVA <=> Stearoyl-KDO2-lipid IVA + Acyl-carrier protein (R12193, EC 2.3.1.-). Catalysed by Kdo2-lipid IVA lauroyltransferase/acyltransferase: LRC39_10215.

Other genes on the map
- waaF (LRC39_20365): lipopolysaccharide heptosyltransferase II [K02843; EC 2.4.99.24]
